One subsystem of KBase model GCF_000012425.1, a genome-scale metabolic model of Dechloromonas aromatica RCB: 14 reactions and 16 genes.
The model file names no subsystems; reactions are grouped by the subsystem or pathway that their identifiers have in BiGG, VMH, KEGG or MetaCyc, so a group may be only a fragment of its pathway.

1. acetyl-CoA:L-serine O-acetyltransferase, EC 2.3.1.30
   Acetyl-CoA + L-Serine → CoA + O-Acetyl-L-serine  (cytosol)
   Genes: DARO_RS07245 and DARO_RS10025
   KEGG R00586

2. O3-acetyl-L-serine:hydrogen-sulfide 2-amino-2-carboxyethyltransferase, EC 2.5.1.47, 2.5.1.65
   H2S + O-Acetyl-L-serine → Acetate + L-Cysteine  (cytosol)
   Genes: (DARO_RS11030 and DARO_RS21025) or DARO_RS06670
   KEGG R00897

3. 5-Methylthio-5-deoxy-D-ribose-1-phosphate ketol-isomerase, EC 5.3.1.23
   methylthioribose-1-phosphate ⇌ methylthioribulose-1-phosphate  (cytosol)
   Genes: DARO_RS17050
   KEGG R04420

4. O4-succinyl-L-homoserine:hydrogen sulfide S-(3-amino-3-carboxypropyl)transferase, EC 2.5.1.-, 2.5.1.48
   H2S + O-Succinyl-L-homoserine → Succinate + Homocysteine  (cytosol)
   Genes: DARO_RS14610 and DARO_RS04585
   KEGG R01288

5. 5-Methyltetrahydrofolate:L-homocysteine S-methyltransferase, EC 2.1.1.13
   Homocysteine + 5-Methyltetrahydrofolate ⇌ L-Methionine + Tetrahydrofolate  (cytosol)
   Genes: DARO_RS00245
   KEGG R00946

6. ATP:L-methionine S-adenosyltransferase, EC 2.5.1.6
   H2O + ATP + L-Methionine → Phosphate + PPi + S-Adenosyl-L-methionine + H+  (cytosol)
   Genes: DARO_RS01015
   KEGG R00177

7. S-adenosyl-L-methionine carboxy-lyase [(5-deoxy-5-adenosyl)(3-aminopropyl)methylsulfonium-forming], EC 4.1.1.50
   S-Adenosyl-L-methionine + H+ → CO2 + S-Adenosylmethioninamine  (cytosol)
   Genes: DARO_RS00140
   KEGG R00178

8. S-Adenosylmethioninamine:putrescine 3-aminopropyltransferase, EC 2.5.1.16
   Putrescine + S-Adenosylmethioninamine → H+ + 5-Methylthioadenosine + Spermidine  (cytosol)
   Genes: DARO_RS19060
   KEGG R01920

9. L-methionine:oxidized-thioredoxin S-oxidoreductase, EC 1.8.4.13, 1.8.4.14
   H2O + L-Methionine + trdox ⇌ L-Methionine S-oxide + trdrd  (cytosol)
   Genes: DARO_RS18030
   KEGG R02025

10. O-acetyl-L-homoserine acetate-lyase (L-homocysteine forming)
   H2S2O3 + O-Acetyl-L-homoserine + trdrd → Acetate + H+ + Sulfite + Homocysteine + trdox  (cytosol)
   Genes: DARO_RS14610 and DARO_RS04585
   KEGG R02026

11. S-Adenosyl-L-homocysteine hydrolase, EC 3.3.1.1
   H2O + S-Adenosyl-homocysteine ⇌ Homocysteine + Adenosine  (cytosol)
   Genes: DARO_RS01005
   KEGG R00192

12. 2-keto-4-methylthiobutyrate transamination, EC 2.6.1.5, 2.6.1.57
   L-Glutamate + 4-methylthio 2-oxobutyrate ⇌ 2-Oxoglutarate + L-Methionine  (cytosol)
   Genes: DARO_RS17045
   KEGG R07396

13. Acetyl-CoA:L-homoserine O-acetyltransferase, EC 2.3.1.31
   Acetyl-CoA + L-Homoserine → CoA + O-Acetyl-L-homoserine  (cytosol)
   Genes: DARO_RS00710
   KEGG R01776

14. O-acetyl-L-homoserine:hydrogen sulfide S-(3-amino-3-carboxypropyl)transferase, EC 2.5.1.49, 4.2.99.10
   H2S + O-Acetyl-L-homoserine → Acetate + Homocysteine  (cytosol)
   Genes: DARO_RS14610 and DARO_RS04585
   KEGG R01287

Subsystem: Cysteine and methionine metabolism